425941.89 (emmamglass/ProbioticsAndWomensHealth): One carbon pool by folate
Organism: Hoylesella nanceiensis
11 reactions and 6 genes.
The model file names no subsystems; reactions are grouped by the subsystem or pathway that their identifiers have in BiGG, VMH, KEGG or MetaCyc, so a group may be only a fragment of its pathway.
Identifiers like pro:HMPREF0669_01159 are KEGG genes, often of other species, which seem to stand in for this genome's matching genes.

1. 5-Formyltetrahydrofolate Cyclo-Ligase, EC 6.3.3.2
   5-Formyltetrahydrofolate + ATP → 5-10-Methenyltetrahydrofolate + ADP + Phosphate  (cytosol)
   Genes: pro:HMPREF0669_01159

2. Methenyltetrahydrofolate Cyclohydrolase, EC 3.5.4.9
   H+ + 10-Formyltetrahydrofolate ⇌ H2O + 5-10-Methenyltetrahydrofolate  (cytosol)
   Genes: pro:HMPREF0669_00573

3. Methylenetetrahydrofolate Dehydrogenase (Nadp+), EC 1.5.1.5
   NADPH + 5-10-Methenyltetrahydrofolate ⇌ NADP + 5-10-Methylenetetrahydrofolate  (cytosol)
   Genes: pro:HMPREF0669_00573

4. N2-Formyl-N1-(5-phospho-D-ribosyl)glycinamide formyltransferase, EC 2.1.2.2
   2 H+ + Tetrahydrofolate + N-Formyl-GAR ⇌ GAR + H2O + 5-10-Methenyltetrahydrofolate  (cytosol)
   Genes: pro:HMPREF0669_00448

5. 10-Formyltetrahydrofolate:L-methionyl-tRNA N-formyltransferase, EC 2.1.2.9
   L-Methionyl-tRNA + 10-Formyltetrahydrofolate ⇌ N-Formylmethionyl-tRNA + H+ + Tetrahydrofolate  (cytosol)
   Genes: exm:U719_10860 or pro:HMPREF0669_00430

6. 5,6,7,8-Tetrahydrofolate:Nadp+ Oxidoreductase, EC 1.5.1.3
   Folate + 2 NADPH + 2 H+ ⇌ 2 NADP + Tetrahydrofolate  (cytosol)
   Genes: pro:HMPREF0669_01881

7. 5,6,7,8-tetrahydrofolate:NADP+ oxidoreductase, EC 1.5.1.3
   NADP + Tetrahydrofolate ⇌ NADPH + H+ + Dihydrofolate  (cytosol)
   Genes: pro:HMPREF0669_01881

8. Dihydrofolate:NAD+ oxidoreductase, EC 1.5.1.3
   NAD + Dihydrofolate ⇌ NADH + H+ + Folate  (cytosol)
   Genes: pro:HMPREF0669_01881

9. 5,6,7,8-Tetrahydrofolate:NAD+ oxidoreductase, EC 1.5.1.3
   2 NAD + Tetrahydrofolate ⇌ 2 NADH + 2 H+ + Folate  (cytosol)
   Genes: pro:HMPREF0669_01881

10. Dihydrofolate:NADP+ oxidoreductase, EC 1.5.1.3
   NADP + Dihydrofolate ⇌ NADPH + H+ + Folate  (cytosol)
   Genes: pro:HMPREF0669_01881

11. 5,6,7,8-Tetrahydrofolate:NAD+ oxidoreductase, EC 1.5.1.3
   NADH + H+ + Dihydrofolate ⇌ NAD + Tetrahydrofolate  (cytosol)
   Genes: pro:HMPREF0669_01881